574093.3 (emmamglass/PATHGENN): Glutathione metabolism
Organism: Streptococcus pneumoniae AP200
6 reactions and 9 genes.
The model file names no subsystems; reactions are grouped by the subsystem or pathway that their identifiers have in BiGG, VMH, KEGG or MetaCyc, so a group may be only a fragment of its pathway.
The model names genes by KEGG entries, such as snp:SPAP_0950. These are probably homologs, not this organism's own genes.

1. S-adenosylmethioninamine:cadaverine 3-aminopropyltransferase, EC 2.5.1.16
   Cadaverine + S-Adenosylmethioninamine <=> Aminopropylcadaverine + H+ + 5-Methylthioadenosine  (cytosol)
   Genes: snp:SPAP_0950

2. Cytosol Aminopeptidase, EC 3.4.11.1, 3.4.11.2, 3.4.11.23
   R-S-Cysteinylglycine + H2O <=> R-S-Alanine + Glycine  (cytosol)
   Genes: snp:SPAP_0773

3. L-cysteinylglycine dipeptidase, EC 3.4.11.1, 3.4.11.2, 3.4.11.23
   Cys-Gly + H2O <=> Glycine + L-Cysteine  (cytosol)
   Genes: snp:SPAP_0773

4. Gamma-Glutamylcysteine Synthetase, EC 6.3.2.2
   ATP + L-Glutamate + L-Cysteine => gamma-Glutamylcysteine + ADP + Phosphate + H+  (cytosol)
   Genes: metb:AW729_00920 or sgy:Sgly_0924

5. GLUTATHIONE PEROXIDASE 6, EC 1.11.1.9
   H2O2 + 2 GSH => 2 H2O + Oxidized glutathione  (cytosol)
   Genes: sjj:SPJ_0309 or cjt:EG359_03770 or hyz:AXW84_14840

6. Glutathione Reductase (Nadph), EC 1.6.4.2, 1.8.1.7
   NADPH + H+ + Oxidized glutathione <=> NADP + 2 GSH  (cytosol)
   Genes: spx:SPG_0714 or llm:llmg_2331